# Cardiolipin Biosynthesis CL(8:0/11:0/16:0/22:0) (SMP0226677)

Organism: Homo sapiens
Category: Metabolite Pathway / Metabolic

## Description
Cardiolipin (CL) is an important component of the inner mitochondrial membrane where it constitutes about 20% of the total lipid composition. It is essential for the optimal function of numerous enzymes that are involved in mitochondrial energy metabolism (Wikipedia). Cardiolipin biosynthesis occurs mainly in the mitochondria, but there also exists an alternative synthesis route for CDP-diacylglycerol that takes place in the endoplasmic reticulum. This second route may supplement this pathway. All membrane-localized enzymes are coloured dark green in the image. First, dihydroxyacetone phosphate (or glycerone phosphate) from glycolysis is used by the cytosolic enzyme glycerol-3-phosphate dehydrogenase [NAD(+)] to synthesize sn-glycerol 3-phosphate. Second, the mitochondrial outer membrane enzyme glycerol-3-phosphate acyltransferase esterifies an acyl-group to the sn-1 position of sn-glycerol 3-phosphate to form 1-acyl-sn-glycerol 3-phosphate (lysophosphatidic acid or LPA). Third, the enzyme 1-acyl-sn-glycerol-3-phosphate acyltransferase converts LPA into phosphatidic acid (PA or 1,2-diacyl-sn-glycerol 3-phosphate) by esterifying an acyl-group to the sn-2 position of the glycerol backbone. PA is then transferred to the inner mitochondrial membrane to continue cardiolipin synthesis. Fourth, magnesium-dependent phosphatidate cytidylyltransferase catalyzes the conversion of PA into CDP-diacylglycerol. Fifth, CDP-diacylglycerol--glycerol-3-phosphate 3-phosphatidyltransferase synthesizes phosphatidylglycerophosphate (PGP). Sixth, phosphatidylglycerophosphatase and protein-tyrosine phosphatase dephosphorylates PGP to form phosphatidylglycerol (PG). Last, cardiolipin synthase catalyzes the synthesis of cardiolipin by transferring a phosphatidyl group from a second CDP-diacylglycerol to PG. It requires a divalent metal cation cofactor.

## Proteins
Glycerol-3-phosphate dehydrogenase [NAD(+)], cytoplasmic (GPD1, P21695); 1-Acyl-sn-glycerol-3-phosphate acyltransferase epsilon (AGPAT5, Q9NUQ2); Phosphatidate cytidylyltransferase 2 (CDS2, O95674); CDP-diacylglycerol--glycerol-3-phosphate 3-phosphatidyltransferase, mitochondrial (PGS1, Q32NB8); Phosphatidylglycerophosphatase and protein-tyrosine phosphatase 1 (PTPMT1, Q8WUK0); Cardiolipin synthase (CRLS1, Q9UJA2); Glycerol-3-phosphate acyltransferase

## Genes in the diagram
GPAM

## Metabolites
CDP-DG(16:0/22:0); Coenzyme A; Cytidine monophosphate; Cytidine triphosphate; Dihydroxyacetone phosphate; Glycerol 3-phosphate; Hydrogen Ion; LysoPA(8:0/0:0); NAD; NADH; Octanoyl-CoA; PG(16:0/16:0); Phosphate; Pyrophosphate; Undecanoyl-CoA; Water

## Reactions among these elements
1. Dihydroxyacetone phosphate + NADH => Glycerol 3-phosphate + NAD; catalyst: Glycerol-3-phosphate dehydrogenase [NAD(+)], cytoplasmic (GPD1)
2. Octanoyl-CoA + Glycerol 3-phosphate => Coenzyme A + LysoPA(8:0/0:0); catalyst: Glycerol-3-phosphate acyltransferase (GPAM)

## References
PMID 16678169, PMID 21173190, PMID 22409430, PMID 16460752, PMID 24549054, PMID 7772607, PMID 14702039, PMID 17974005